One subsystem of AGORA 1.03 Listeria monocytogenes 4a L99, a genome-scale metabolic model of Listeria monocytogenes 4a L99: 143 reactions and 10 genes.

1. 2-methylpropionyl-ACPmalonyl-[acyl-carrier-protein] C-acyltransferase (decarboxylating)
   2-methylpropionyl-ACP,isobutyryl-ACP + H+ + Malonyl-[acyl-carrier protein] => 4-methyl-3-oxo-pentanoyl-ACP + acyl carrier protein + CO2  (cytosol)
   Genes: 565047.3.peg.2294 and 565047.3.peg.2293

2. 4-methyl-3-oxo-pentanoyl-ACPNADP+ oxidoreductase
   4-methyl-3-oxo-pentanoyl-ACP + H+ + NADPH <=> 4-methyl-3-hydroxy-pentanoyl-ACP + NADP+  (cytosol)
   Genes: 565047.3.peg.1889 or 565047.3.peg.1663 or 565047.3.peg.365 or 565047.3.peg.1471

3. 4-methyl-3-hydroxy-pentanoyl-ACP hydro-lyase
   4-methyl-3-hydroxy-pentanoyl-ACP => 4-methyl-trans-pent-2-enoyl-ACP + H2O  (cytosol)
   Genes: 565047.3.peg.2557

4. 4mtpent2eACP[c][e]:nad[c]P+ oxidoreductase (A-specific)
   4-methyl-trans-pent-2-enoyl-ACP + H+ + NADPH => 4-methyl-pentanoyl-ACP + NADP+  (cytosol)
   Genes: 565047.3.peg.1767

5. 4-methyl-pentanoyl-ACPmalonyl-[acyl-carrier-protein] C-acyltransferase (decarboxylating)
   4-methyl-pentanoyl-ACP + H+ + Malonyl-[acyl-carrier protein] => 6-methyl-3-oxo-heptanoyl-ACP + acyl carrier protein + CO2  (cytosol)
   Genes: 565047.3.peg.2294 and 565047.3.peg.2293

6. 6-methyl-3-oxo-heptanoyl-ACPNADP+ oxidoreductase
   6-methyl-3-oxo-heptanoyl-ACP + H+ + NADPH <=> 6-methyl-3-hydroxy-heptanoyl-ACP + NADP+  (cytosol)
   Genes: 565047.3.peg.1889 or 565047.3.peg.1663 or 565047.3.peg.365 or 565047.3.peg.1471

7. 6-methyl-3-hydroxy-heptanoyl-ACP hydro-lyase
   6-methyl-3-hydroxy-heptanoyl-ACP => 6-methyl-trans-hept-2-enoyl-ACP + H2O  (cytosol)
   Genes: 565047.3.peg.2557

8. 6mthept2eACP[c][e]:nad[c]P+ oxidoreductase (A-specific)
   6-methyl-trans-hept-2-enoyl-ACP + H+ + NADPH => 6-methyl-heptanoyl-ACP + NADP+  (cytosol)
   Genes: 565047.3.peg.1767

9. 6-methyl-heptanoyl-ACPmalonyl-[acyl-carrier-protein] C-acyltransferase (decarboxylating)
   6-methyl-heptanoyl-ACP + H+ + Malonyl-[acyl-carrier protein] => 8-methyl-3-oxo-nonanoyl-ACP + acyl carrier protein + CO2  (cytosol)
   Genes: 565047.3.peg.2294 and 565047.3.peg.2293

10. 8-methyl-3-oxo-nonanoyl-ACPNADP+ oxidoreductase
   8-methyl-3-oxo-nonanoyl-ACP + H+ + NADPH <=> 8-methyl-3-hydroxy-nonanoyl-ACP + NADP+  (cytosol)
   Genes: 565047.3.peg.1889 or 565047.3.peg.1663 or 565047.3.peg.365 or 565047.3.peg.1471

11. 8-methyl-3-hydroxy-nonanoyl-ACP hydro-lyase
   8-methyl-3-hydroxy-nonanoyl-ACP => 8-methyl-trans-non-2-enoyl-ACP + H2O  (cytosol)
   Genes: 565047.3.peg.2557

12. 8mtnon2eACP[c][e]:nad[c]P+ oxidoreductase (A-specific)
   8-methyl-trans-non-2-enoyl-ACP + H+ + NADPH => 8-methyl-nonanoyl-ACP + NADP+  (cytosol)
   Genes: 565047.3.peg.1767

13. 8-methyl-nonanoyl-ACPmalonyl-[acyl-carrier-protein] C-acyltransferase (decarboxylating)
   8-methyl-nonanoyl-ACP + H+ + Malonyl-[acyl-carrier protein] => 10-methyl-3-oxo-undecanoyl-ACP + acyl carrier protein + CO2  (cytosol)
   Genes: 565047.3.peg.2294 and 565047.3.peg.2293

14. 10-methyl-3-oxo-undecanoyl-ACPNADP+ oxidoreductase
   10-methyl-3-oxo-undecanoyl-ACP + H+ + NADPH <=> 10-methyl-3-hydroxy-undecanoyl-ACP + NADP+  (cytosol)
   Genes: 565047.3.peg.1889 or 565047.3.peg.1663 or 565047.3.peg.365 or 565047.3.peg.1471

15. 10-methyl-3-hydroxy-undecanoyl-ACP hydro-lyase
   10-methyl-3-hydroxy-undecanoyl-ACP => 10-methyl-trans-undec-2-enoyl-ACP + H2O  (cytosol)
   Genes: 565047.3.peg.2557

16. 10mtundec2eACP[c][e]:nad[c]P+ oxidoreductase (A-specific)
   10-methyl-trans-undec-2-enoyl-ACP + H+ + NADPH => 10-methyl-undecanoyl-ACP + NADP+  (cytosol)
   Genes: 565047.3.peg.1767

17. 10-methyl-undecanoyl-ACPmalonyl-[acyl-carrier-protein] C-acyltransferase (decarboxylating)
   10-methyl-undecanoyl-ACP + H+ + Malonyl-[acyl-carrier protein] => 12-methyl-3-oxo-tridecanoyl-ACP + acyl carrier protein + CO2  (cytosol)
   Genes: 565047.3.peg.2294 and 565047.3.peg.2293

18. 12-methyl-3-oxo-tridecanoyl-ACPNADP+ oxidoreductase
   12-methyl-3-oxo-tridecanoyl-ACP + H+ + NADPH <=> 12-methyl-3-hydroxy-tridecanoyl-ACP + NADP+  (cytosol)
   Genes: 565047.3.peg.1889 or 565047.3.peg.1663 or 565047.3.peg.365 or 565047.3.peg.1471

19. 12-methyl-3-hydroxy-tridecanoyl-ACP hydro-lyase
   12-methyl-3-hydroxy-tridecanoyl-ACP => 12-methyl-trans-tridec-2-enoyl-ACP + H2O  (cytosol)
   Genes: 565047.3.peg.2557

20. 12mttritec2eACP[c][e]:nad[c]P+ oxidoreductase (A-specific)
   12-methyl-trans-tridec-2-enoyl-ACP + H+ + NADPH => 12-methyl-tridecanoyl-ACP + NADP+  (cytosol)
   Genes: 565047.3.peg.1767

21. 12-methyl-tridecanoyl-ACPmalonyl-[acyl-carrier-protein] C-acyltransferase (decarboxylating)
   12-methyl-tridecanoyl-ACP + H+ + Malonyl-[acyl-carrier protein] => 14-methyl-3-oxo-pentadecanoyl-ACP + acyl carrier protein + CO2  (cytosol)
   Genes: 565047.3.peg.2294 and 565047.3.peg.2293

22. 14-methyl-3-oxo-pentadecanoyl-ACPNADP+ oxidoreductase
   14-methyl-3-oxo-pentadecanoyl-ACP + H+ + NADPH <=> 14-methyl-3-hydroxy-pentadecanoyl-ACP + NADP+  (cytosol)
   Genes: 565047.3.peg.1889 or 565047.3.peg.1663 or 565047.3.peg.365 or 565047.3.peg.1471

23. 14-methyl-3-hydroxy-pentadecanoyl-ACP hydro-lyase
   14-methyl-3-hydroxy-pentadecanoyl-ACP => 14-methyl-trans-pentadec-2-enoyl-ACP + H2O  (cytosol)
   Genes: 565047.3.peg.2557

24. 14mtpentdec2eACP[c][e]:nad[c]P+ oxidoreductase (A-specific)
   14-methyl-trans-pentadec-2-enoyl-ACP + H+ + NADPH => 14-methyl-pentadecanoyl-ACP + NADP+  (cytosol)
   Genes: 565047.3.peg.1767

25. 14-methyl-trans-pentadec-2-enoyl-ACPNAD+ oxidoreductase (A-specific)
   14-methyl-trans-pentadec-2-enoyl-ACP + H+ + NADH => 14-methyl-pentadecanoyl-ACP + NAD+  (cytosol)
   Genes: 565047.3.peg.996

26. acyl-[acyl-carrier-protein] synthetase  (n-C12:0), EC 6.2.1.
   acyl carrier protein + ATP + laurate => AMP + Dodecanoyl-ACP (n-C12:0ACP) + Diphosphate  (cytosol)

27. 3-oxoacyl-[acyl-carrier-protein] synthase (n-C14:0), EC 2.3.1.86
   Dodecanoyl-ACP (n-C12:0ACP) + H+ + Malonyl-[acyl-carrier protein] => 3-Oxotetradecanoyl-[acyl-carrier protein] + acyl carrier protein + CO2  (cytosol)
   Genes: 565047.3.peg.2294 and 565047.3.peg.2293

28. 3-oxoacyl-[acyl-carrier-protein] reductase (n-C14:0), EC 1.1.1.100, 2.3.1.-, 2.3.1.85
   3-Oxotetradecanoyl-[acyl-carrier protein] + H+ + NADPH <=> (R)-3-Hydroxytetradecanoyl-[acyl-carrier protein] + NADP+  (cytosol)
   Genes: 565047.3.peg.1889 or 565047.3.peg.1663 or 565047.3.peg.365 or 565047.3.peg.1471

29. 3-hydroxyacyl-[acyl-carrier-protein] dehydratase (n-C14:0), EC 2.3.1.-, 2.3.1.85, 2.3.1.86
   (R)-3-Hydroxytetradecanoyl-[acyl-carrier protein] => H2O + trans-Tetradec-2-enoyl-[acyl-carrier protein]  (cytosol)
   Genes: 565047.3.peg.2557

30. enoyl-[acyl-carrier-protein] reductase (NADH) (n-C14:0), EC 2.3.1.-
   H+ + NADH + trans-Tetradec-2-enoyl-[acyl-carrier protein] => Myristoyl-ACP (n-C14:0ACP) + NAD+  (cytosol)
   Genes: 565047.3.peg.996

31. 3-oxoacyl-[acyl-carrier-protein] synthase (n-C16:0), EC 2.3.1.86
   H+ + Malonyl-[acyl-carrier protein] + Myristoyl-ACP (n-C14:0ACP) => 3-Oxohexadecanoyl-[acyl-carrier protein] + acyl carrier protein + CO2  (cytosol)
   Genes: 565047.3.peg.2294 and 565047.3.peg.2293

32. 3-oxoacyl-[acyl-carrier-protein] reductase (n-C16:0), EC 1.1.1.100, 2.3.1.-, 2.3.1.85
   3-Oxohexadecanoyl-[acyl-carrier protein] + H+ + NADPH <=> R-3-hydroxypalmitoyl-[acyl-carrier protein] + NADP+  (cytosol)
   Genes: 565047.3.peg.1889 or 565047.3.peg.1663 or 565047.3.peg.365 or 565047.3.peg.1471

33. 3-hydroxyacyl-[acyl-carrier-protein] dehydratase (n-C16:0), EC 2.3.1.-, 2.3.1.85, 2.3.1.86
   R-3-hydroxypalmitoyl-[acyl-carrier protein] => H2O + trans-Hexadec-2-enoyl-[acyl-carrier protein]  (cytosol)
   Genes: 565047.3.peg.2557

34. enoyl-[acyl-carrier-protein] reductase (NADH) (n-C16:0), EC 1.3.1.9
   H+ + NADH + trans-Hexadec-2-enoyl-[acyl-carrier protein] => NAD+ + Palmitoyl-ACP (n-C16:0ACP)  (cytosol)
   Genes: 565047.3.peg.996

35. 3-oxoacyl-[acyl-carrier-protein] synthase (n-C18:0), EC 2.3.1.41
   H+ + Malonyl-[acyl-carrier protein] + Palmitoyl-ACP (n-C16:0ACP) => 3-Oxooctadecanoyl-[acyl-carrier protein] + acyl carrier protein + CO2  (cytosol)
   Genes: 565047.3.peg.2294 and 565047.3.peg.2293

36. 3-oxoacyl-[acyl-carrier-protein] reductase (n-C18:0), EC 1.1.1.100
   3-Oxooctadecanoyl-[acyl-carrier protein] + H+ + NADPH <=> (R)-3-Hydroxyoctadecanoyl-[acyl-carrier protein] + NADP+  (cytosol)
   Genes: 565047.3.peg.1889 or 565047.3.peg.1663 or 565047.3.peg.365 or 565047.3.peg.1471

37. 3-hydroxyacyl-[acyl-carrier-protein] dehydratase (n-C18:0), EC 2.3.1.-, 4.2.1.-, 4.2.1.61
   (R)-3-Hydroxyoctadecanoyl-[acyl-carrier protein] => H2O + trans-octadec-2-enoyl-[acyl-carrier protein]  (cytosol)
   Genes: 565047.3.peg.2557

38. enoyl-[acyl-carrier-protein] reductase (NADH) (n-C18:0), EC 1.3.1.9
   H+ + NADH + trans-octadec-2-enoyl-[acyl-carrier protein] => NAD+ + Octadecanoyl-ACP (n-C18:0ACP)  (cytosol)
   Genes: 565047.3.peg.996

39. enoyl-[acyl-carrier-protein] reductase (NADPH) (n-C18:0), EC 1.3.1.10
   H+ + NADPH + trans-octadec-2-enoyl-[acyl-carrier protein] => NADP+ + Octadecanoyl-ACP (n-C18:0ACP)  (cytosol)
   Genes: 565047.3.peg.1767

40. enoyl-[acyl-carrier-protein] reductase (NADPH) (n-C16:0), EC 1.3.1.10
   H+ + NADPH + trans-Hexadec-2-enoyl-[acyl-carrier protein] => NADP+ + Palmitoyl-ACP (n-C16:0ACP)  (cytosol)
   Genes: 565047.3.peg.1767

41. 3-hydroxy-palmetoyl-ACP synthesis
   2 H+ + Malonyl-[acyl-carrier protein] + Myristoyl-ACP (n-C14:0ACP) + NADPH => R-3-hydroxypalmitoyl-[acyl-carrier protein] + acyl carrier protein + CO2 + NADP+  (cytosol)

42. enoyl-[acyl-carrier-protein] reductase (NADPH) (n-C14:0), EC 2.3.1.86
   H+ + NADPH + trans-Tetradec-2-enoyl-[acyl-carrier protein] => Myristoyl-ACP (n-C14:0ACP) + NADP+  (cytosol)
   Genes: 565047.3.peg.1767

43. 12-methyl-trans-tridec-2-enoyl-ACPNAD+ oxidoreductase (A-specific)
   12-methyl-trans-tridec-2-enoyl-ACP + H+ + NADH => 12-methyl-tridecanoyl-ACP + NAD+  (cytosol)
   Genes: 565047.3.peg.996

44. 10-methyl-trans-undec-2-enoyl-ACPNAD+ oxidoreductase (A-specific)
   10-methyl-trans-undec-2-enoyl-ACP + H+ + NADH => 10-methyl-undecanoyl-ACP + NAD+  (cytosol)
   Genes: 565047.3.peg.996

45. 8-methyl-trans-non-2-enoyl-ACPNAD+ oxidoreductase (A-specific)
   8-methyl-trans-non-2-enoyl-ACP + H+ + NADH => 8-methyl-nonanoyl-ACP + NAD+  (cytosol)
   Genes: 565047.3.peg.996

46. 6-methyl-trans-hept-2-enoyl-ACPNAD+ oxidoreductase (A-specific)
   6-methyl-trans-hept-2-enoyl-ACP + H+ + NADH => 6-methyl-heptanoyl-ACP + NAD+  (cytosol)
   Genes: 565047.3.peg.996

47. 4-methyl-trans-pent-2-enoyl-ACPNAD+ oxidoreductase (A-specific)
   4-methyl-trans-pent-2-enoyl-ACP + H+ + NADH => 4-methyl-pentanoyl-ACP + NAD+  (cytosol)
   Genes: 565047.3.peg.996

48. 3-methylbutanoyl-ACPmalonyl-[acyl-carrier-protein] C-acyltransferase (decarboxylating)
   3-methylbutanoyl-ACP,isovaleryl-ACP + H+ + Malonyl-[acyl-carrier protein] => 5-methyl-3-oxo-hexanoyl-ACP + acyl carrier protein + CO2  (cytosol)
   Genes: 565047.3.peg.2294 and 565047.3.peg.2293

49. 5-methyl-3-oxo-hexanoyl-ACPNADP+ oxidoreductase
   5-methyl-3-oxo-hexanoyl-ACP + H+ + NADPH <=> 5-methyl-3-hydroxy-hexanoyl-ACP + NADP+  (cytosol)
   Genes: 565047.3.peg.1889 or 565047.3.peg.1663 or 565047.3.peg.365 or 565047.3.peg.1471

50. 5-methyl-3-hydroxy-hexanoyl-ACP hydro-lyase
   5-methyl-3-hydroxy-hexanoyl-ACP => 5-methyl-trans-hex-2-enoyl-ACP + H2O  (cytosol)
   Genes: 565047.3.peg.2557

51. 5mthex2eACP[c][e]:nad[c]P+ oxidoreductase (A-specific)
   5-methyl-trans-hex-2-enoyl-ACP + H+ + NADPH => 5-methyl-hexanoyl-ACP + NADP+  (cytosol)
   Genes: 565047.3.peg.1767

52. 5-methyl-hexanoyl-ACPmalonyl-[acyl-carrier-protein] C-acyltransferase (decarboxylating)
   5-methyl-hexanoyl-ACP + H+ + Malonyl-[acyl-carrier protein] => 7-methyl-3-oxo-octanoyl-ACP + acyl carrier protein + CO2  (cytosol)
   Genes: 565047.3.peg.2294 and 565047.3.peg.2293

53. 7-methyl-3-oxo-octanoyl-ACPNADP+ oxidoreductase
   7-methyl-3-oxo-octanoyl-ACP + H+ + NADPH <=> 7-methyl-3-hydroxy-octanoyl-ACP + NADP+  (cytosol)
   Genes: 565047.3.peg.1889 or 565047.3.peg.1663 or 565047.3.peg.365 or 565047.3.peg.1471

54. 7-methyl-3-hydroxy-octanoyl-ACP hydro-lyase
   7-methyl-3-hydroxy-octanoyl-ACP => 7-methyl-trans-oct-2-enoyl-ACP + H2O  (cytosol)
   Genes: 565047.3.peg.2557

55. 7mtoct2eACP[c][e]:nad[c]P+ oxidoreductase (A-specific)
   7-methyl-trans-oct-2-enoyl-ACP + H+ + NADPH => 7-methyl-octanoyl-ACP + NADP+  (cytosol)
   Genes: 565047.3.peg.1767

56. 7-methyl-octanoyl-ACPmalonyl-[acyl-carrier-protein] C-acyltransferase (decarboxylating)
   7-methyl-octanoyl-ACP + H+ + Malonyl-[acyl-carrier protein] => 9-methyl-3-oxo-decanoyl-ACP + acyl carrier protein + CO2  (cytosol)
   Genes: 565047.3.peg.2294 and 565047.3.peg.2293

57. 9-methyl-3-oxo-decanoyl-ACPNADP+ oxidoreductase
   9-methyl-3-oxo-decanoyl-ACP + H+ + NADPH <=> 9-methyl-3-hydroxy-decanoyl-ACP + NADP+  (cytosol)
   Genes: 565047.3.peg.1889 or 565047.3.peg.1663 or 565047.3.peg.365 or 565047.3.peg.1471

58. 9-methyl-3-hydroxy-decanoyl-ACP hydro-lyase
   9-methyl-3-hydroxy-decanoyl-ACP => 9-methyl-trans-dec-2-enoyl-ACP + H2O  (cytosol)
   Genes: 565047.3.peg.2557

59. 9mtdec2eACP[c][e]:nad[c]P+ oxidoreductase (A-specific
   9-methyl-trans-dec-2-enoyl-ACP + H+ + NADPH => 9-methyl-decanoyl-ACP + NADP+  (cytosol)
   Genes: 565047.3.peg.1767

60. 9-methyl-decanoyl-ACPmalonyl-[acyl-carrier-protein] C-acyltransferase (decarboxylating)
   9-methyl-decanoyl-ACP + H+ + Malonyl-[acyl-carrier protein] => 11-methyl-3-oxo-dodecanoyl-ACP + acyl carrier protein + CO2  (cytosol)
   Genes: 565047.3.peg.2294 and 565047.3.peg.2293

61. 11-methyl-3-oxo-dodecanoyl-ACPNADP+ oxidoreductase
   11-methyl-3-oxo-dodecanoyl-ACP + H+ + NADPH <=> 11-methyl-3-hydroxy-dodecanoyl-ACP + NADP+  (cytosol)
   Genes: 565047.3.peg.1889 or 565047.3.peg.1663 or 565047.3.peg.365 or 565047.3.peg.1471

62. 11-methyl-3-hydroxy-dodecanoyl-ACP hydro-lyase
   11-methyl-3-hydroxy-dodecanoyl-ACP => 11-methyl-trans-dodec-2-enoyl-ACP + H2O  (cytosol)
   Genes: 565047.3.peg.2557

63. 11mtddec2eACP[c][e]:nad[c]P+ oxidoreductase (A-specific)
   11-methyl-trans-dodec-2-enoyl-ACP + H+ + NADPH => 11-methyl-dodecanoyl-ACP + NADP+  (cytosol)
   Genes: 565047.3.peg.1767

64. 11-methyl-dodecanoyl-ACPmalonyl-[acyl-carrier-protein] C-acyltransferase (decarboxylating)
   11-methyl-dodecanoyl-ACP + H+ + Malonyl-[acyl-carrier protein] => 13-methyl-3-oxo-tetra-decanoyl-ACP + acyl carrier protein + CO2  (cytosol)
   Genes: 565047.3.peg.2294 and 565047.3.peg.2293

65. 13-methyl-3-oxo-tetra-decanoyl-ACPNADP+ oxidoreductase
   13-methyl-3-oxo-tetra-decanoyl-ACP + H+ + NADPH <=> 13-methyl-3-hydroxy-tetra-decanoyl-ACP + NADP+  (cytosol)
   Genes: 565047.3.peg.1889 or 565047.3.peg.1663 or 565047.3.peg.365 or 565047.3.peg.1471

66. 13-methyl-3-hydroxy-tetra-decanoyl-ACP hydro-lyase
   13-methyl-3-hydroxy-tetra-decanoyl-ACP => 13-methyl-trans-tetra-dec-2-enoyl-ACP + H2O  (cytosol)
   Genes: 565047.3.peg.2557

67. 13mtmrs2eACP[c][e]:nad[c]P+ oxidoreductase (A-specific)
   13-methyl-trans-tetra-dec-2-enoyl-ACP + H+ + NADPH => 13-methyl-tetra-decanoyl-ACP + NADP+  (cytosol)
   Genes: 565047.3.peg.1767

68. 13-methyl-tetra-decanoyl-ACPmalonyl-[acyl-carrier-protein] C-acyltransferase (decarboxylating)
   13-methyl-tetra-decanoyl-ACP + H+ + Malonyl-[acyl-carrier protein] => 15-methyl-3-oxo-hexa-decanoyl-ACP + acyl carrier protein + CO2  (cytosol)
   Genes: 565047.3.peg.2294 and 565047.3.peg.2293

69. 15-methyl-3-oxo-hexa-decanoyl-ACPNADP+ oxidoreductase
   15-methyl-3-oxo-hexa-decanoyl-ACP + H+ + NADPH <=> 15-methyl-3-hydroxy-hexa-decanoyl-ACP + NADP+  (cytosol)
   Genes: 565047.3.peg.1889 or 565047.3.peg.1663 or 565047.3.peg.365 or 565047.3.peg.1471

70. 15-methyl-3-hydroxy-hexa-decanoyl-ACP hydro-lyase
   15-methyl-3-hydroxy-hexa-decanoyl-ACP => 15-methyl-trans-hexa-dec-2-enoyl-ACP + H2O  (cytosol)
   Genes: 565047.3.peg.2557

71. 15mtpalm2eACP[c][e]:nad[c]P+ oxidoreductase (A-specific)
   15-methyl-trans-hexa-dec-2-enoyl-ACP + H+ + NADPH => 15-methyl-hexa-decanoyl-ACP + NADP+  (cytosol)
   Genes: 565047.3.peg.1767

72. 15-methyl-trans-hexa-dec-2-enoyl-ACPNAD+ oxidoreductase (A-specific)
   15-methyl-trans-hexa-dec-2-enoyl-ACP + H+ + NADH => 15-methyl-hexa-decanoyl-ACP + NAD+  (cytosol)
   Genes: 565047.3.peg.996

73. 13-methyl-trans-tetra-dec-2-enoyl-ACPNAD+ oxidoreductase (A-specific)
   13-methyl-trans-tetra-dec-2-enoyl-ACP + H+ + NADH => 13-methyl-tetra-decanoyl-ACP + NAD+  (cytosol)
   Genes: 565047.3.peg.996

74. 11-methyl-trans-dodec-2-enoyl-ACPNAD+ oxidoreductase (A-specific)
   11-methyl-trans-dodec-2-enoyl-ACP + H+ + NADH => 11-methyl-dodecanoyl-ACP + NAD+  (cytosol)
   Genes: 565047.3.peg.996

75. 9-methyl-trans-dec-2-enoyl-ACPNAD+ oxidoreductase (A-specific)
   9-methyl-trans-dec-2-enoyl-ACP + H+ + NADH => 9-methyl-decanoyl-ACP + NAD+  (cytosol)
   Genes: 565047.3.peg.996

76. 7-methyl-trans-oct-2-enoyl-ACPNAD+ oxidoreductase (A-specific)
   7-methyl-trans-oct-2-enoyl-ACP + H+ + NADH => 7-methyl-octanoyl-ACP + NAD+  (cytosol)
   Genes: 565047.3.peg.996

77. 5-methyl-trans-hex-2-enoyl-ACPNAD+ oxidoreductase (A-specific)
   5-methyl-trans-hex-2-enoyl-ACP + H+ + NADH => 5-methyl-hexanoyl-ACP + NAD+  (cytosol)
   Genes: 565047.3.peg.996

78. 4-methyl-3-oxo-hexanoyl-ACPmalonyl-[acyl-carrier-protein] C-acyltransferase (decarboxylating)
   2-methylbutanoyl-ACP,2-methylbutyryl-ACP + H+ + Malonyl-[acyl-carrier protein] => 4-methyl-3-oxo-hexanoyl-ACP + acyl carrier protein + CO2  (cytosol)
   Genes: 565047.3.peg.2294 and 565047.3.peg.2293

79. 4-methyl-3-oxo-hexanoyl-ACPNADP+ oxidoreductase
   4-methyl-3-oxo-hexanoyl-ACP + H+ + NADPH <=> 4-methyl-3-hydroxy-hexanoyl-ACP + NADP+  (cytosol)
   Genes: 565047.3.peg.1889 or 565047.3.peg.1663 or 565047.3.peg.365 or 565047.3.peg.1471

80. 4-methyl-3-hydroxy-hexanoyl-ACP hydro-lyase
   4-methyl-3-hydroxy-hexanoyl-ACP => 4-methyl-trans-hex-2-enoyl-ACP + H2O  (cytosol)
   Genes: 565047.3.peg.2557

81. 4mthex2eACP[c][e]:nad[c]P+ oxidoreductase (A-specific)
   4-methyl-trans-hex-2-enoyl-ACP + H+ + NADPH => 4-methyl-hexanoyl-ACP + NADP+  (cytosol)
   Genes: 565047.3.peg.1767

82. 4-methyl-hexanoyl-ACPmalonyl-[acyl-carrier-protein] C-acyltransferase (decarboxylating)
   4-methyl-hexanoyl-ACP + H+ + Malonyl-[acyl-carrier protein] => 6-methyl-3-oxo-octanoyl-ACP + acyl carrier protein + CO2  (cytosol)
   Genes: 565047.3.peg.2294 and 565047.3.peg.2293

83. 6-methyl-3-oxo-octanoyl-ACPNADP+ oxidoreductase
   6-methyl-3-oxo-octanoyl-ACP + H+ + NADPH <=> 6-methyl-3-hydroxy-octanoyl-ACP + NADP+  (cytosol)
   Genes: 565047.3.peg.1889 or 565047.3.peg.1663 or 565047.3.peg.365 or 565047.3.peg.1471

84. 6-methyl-3-hydroxy-octanoyl-ACP hydro-lyase
   6-methyl-3-hydroxy-octanoyl-ACP => 6-methyl-trans-oct-2-enoyl-ACP + H2O  (cytosol)
   Genes: 565047.3.peg.2557

85. 6mtoct2eACP[c][e]:nad[c]P+ oxidoreductase (A-specific)
   6-methyl-trans-oct-2-enoyl-ACP + H+ + NADPH => 6-methyl-octanoyl-ACP + NADP+  (cytosol)
   Genes: 565047.3.peg.1767

86. 6-methyl-octanoyl-ACPmalonyl-[acyl-carrier-protein] C-acyltransferase (decarboxylating)
   6-methyl-octanoyl-ACP + H+ + Malonyl-[acyl-carrier protein] => 8-methyl-3-oxo-decanoyl-ACP + acyl carrier protein + CO2  (cytosol)
   Genes: 565047.3.peg.2294 and 565047.3.peg.2293

87. 8-methyl-3-oxo-decanoyl-ACPNADP+ oxidoreductase
   8-methyl-3-oxo-decanoyl-ACP + H+ + NADPH <=> 8-methyl-3-hydroxy-decanoyl-ACP + NADP+  (cytosol)
   Genes: 565047.3.peg.1889 or 565047.3.peg.1663 or 565047.3.peg.365 or 565047.3.peg.1471

88. 8-methyl-3-hydroxy-decanoyl-ACP hydro-lyase
   8-methyl-3-hydroxy-decanoyl-ACP => 8-methyl-trans-dec-2-enoyl-ACP + H2O  (cytosol)
   Genes: 565047.3.peg.2557

89. 8mtdec2eACP[c][e]:nad[c]P+ oxidoreductase (A-specific)
   8-methyl-trans-dec-2-enoyl-ACP + H+ + NADPH => 8-methyl-decanoyl-ACP + NADP+  (cytosol)
   Genes: 565047.3.peg.1767

90. 8-methyl-decanoyl-ACPmalonyl-[acyl-carrier-protein] C-acyltransferase (decarboxylating)
   8-methyl-decanoyl-ACP + H+ + Malonyl-[acyl-carrier protein] => 10-methyl-3-oxo-dodecanoyl-ACP + acyl carrier protein + CO2  (cytosol)
   Genes: 565047.3.peg.2294 and 565047.3.peg.2293

91. 10-methyl-3-oxo-dodecanoyl-ACPNADP+ oxidoreductase
   10-methyl-3-oxo-dodecanoyl-ACP + H+ + NADPH <=> 10-methyl-3-hydroxy-dodecanoyl-ACP + NADP+  (cytosol)
   Genes: 565047.3.peg.1889 or 565047.3.peg.1663 or 565047.3.peg.365 or 565047.3.peg.1471

92. 10-methyl-3-hydroxy-dodecanoyl-ACP hydro-lyase
   10-methyl-3-hydroxy-dodecanoyl-ACP => 10-methyl-trans-dodec-2-enoyl-ACP + H2O  (cytosol)
   Genes: 565047.3.peg.2557

93. 10mtddec2eACP[c][e]:nad[c]P+ oxidoreductase (A-specific)
   10-methyl-trans-dodec-2-enoyl-ACP + H+ + NADPH => 10-methyl-dodecanoyl-ACP + NADP+  (cytosol)
   Genes: 565047.3.peg.1767

94. 10-methyl-dodecanoyl-ACPmalonyl-[acyl-carrier-protein] C-acyltransferase (decarboxylating)
   10-methyl-dodecanoyl-ACP + H+ + Malonyl-[acyl-carrier protein] => 12-methyl-3-oxo-tetra-decanoyl-ACP + acyl carrier protein + CO2  (cytosol)
   Genes: 565047.3.peg.2294 and 565047.3.peg.2293

95. 12-methyl-3-oxo-tetra-decanoyl-ACPNADP+ oxidoreductase
   12-methyl-3-oxo-tetra-decanoyl-ACP + H+ + NADPH <=> 12-methyl-3-hydroxy-tetra-decanoyl-ACP + NADP+  (cytosol)
   Genes: 565047.3.peg.1889 or 565047.3.peg.1663 or 565047.3.peg.365 or 565047.3.peg.1471

96. 12-methyl-3-hydroxy-tetra-decanoyl-ACP hydro-lyase
   12-methyl-3-hydroxy-tetra-decanoyl-ACP => 12-methyl-trans-tetra-dec-2-enoyl-ACP + H2O  (cytosol)
   Genes: 565047.3.peg.2557

97. 12mtmrs2eACP[c][e]:nad[c]P+ oxidoreductase (A-specific)
   12-methyl-trans-tetra-dec-2-enoyl-ACP + H+ + NADPH => 12-methyl-tetra-decanoyl-ACP + NADP+  (cytosol)
   Genes: 565047.3.peg.1767

98. 12-methyl-tetra-decanoyl-ACPmalonyl-[acyl-carrier-protein] C-acyltransferase (decarboxylating)
   12-methyl-tetra-decanoyl-ACP + H+ + Malonyl-[acyl-carrier protein] => 14-methyl-3-oxo-hexa-decanoyl-ACP + acyl carrier protein + CO2  (cytosol)
   Genes: 565047.3.peg.2294 and 565047.3.peg.2293

99. 14-methyl-3-oxo-hexa-decanoyl-ACPNADP+ oxidoreductase
   14-methyl-3-oxo-hexa-decanoyl-ACP + H+ + NADPH <=> 14-methyl-3-hydroxy-hexa-decanoyl-ACP + NADP+  (cytosol)
   Genes: 565047.3.peg.1889 or 565047.3.peg.1663 or 565047.3.peg.365 or 565047.3.peg.1471

100. 14-methyl-3-hydroxy-hexa-decanoyl-ACP hydro-lyase
   14-methyl-3-hydroxy-hexa-decanoyl-ACP => 14-methyl-trans-hexa-dec-2-enoyl-ACP + H2O  (cytosol)
   Genes: 565047.3.peg.2557

101. 14mtpalm2eACP[c][e]:nad[c]P+ oxidoreductase (A-specific)
   14-methyl-trans-hexa-dec-2-enoyl-ACP + H+ + NADPH => 14-methyl-hexa-decanoyl-ACP + NADP+  (cytosol)
   Genes: 565047.3.peg.1767

102. 14-methyl-trans-hexa-dec-2-enoyl-ACPNAD+ oxidoreductase (A-specific)
   14-methyl-trans-hexa-dec-2-enoyl-ACP + H+ + NADH => 14-methyl-hexa-decanoyl-ACP + NAD+  (cytosol)
   Genes: 565047.3.peg.996

103. 12-methyl-trans-tetra-dec-2-enoyl-ACPNAD+ oxidoreductase (A-specific)
   12-methyl-trans-tetra-dec-2-enoyl-ACP + H+ + NADH => 12-methyl-tetra-decanoyl-ACP + NAD+  (cytosol)
   Genes: 565047.3.peg.996

104. 10-methyl-trans-dodec-2-enoyl-ACPNAD+ oxidoreductase (A-specific)
   10-methyl-trans-dodec-2-enoyl-ACP + H+ + NADH => 10-methyl-dodecanoyl-ACP + NAD+  (cytosol)
   Genes: 565047.3.peg.996

105. 8-methyl-trans-dec-2-enoyl-ACPNAD+ oxidoreductase (A-specific)
   8-methyl-trans-dec-2-enoyl-ACP + H+ + NADH => 8-methyl-decanoyl-ACP + NAD+  (cytosol)
   Genes: 565047.3.peg.996

106. 6-methyl-trans-oct-2-enoyl-ACPNAD+ oxidoreductase (A-specific)
   6-methyl-trans-oct-2-enoyl-ACP + H+ + NADH => 6-methyl-octanoyl-ACP + NAD+  (cytosol)
   Genes: 565047.3.peg.996

107. 4-methyl-trans-hex-2-enoyl-ACPNAD+ oxidoreductase (A-specific)
   4-methyl-trans-hex-2-enoyl-ACP + H+ + NADH => 4-methyl-hexanoyl-ACP + NAD+  (cytosol)
   Genes: 565047.3.peg.996

108. fatty-acid--CoA ligase (tetradecanoate)
   ATP + CoA + tetradecanoate (n-C14:0) <=> AMP + Diphosphate + Tetradecanoyl-CoA (n-C14:0CoA)  (cytosol)
   Genes: 565047.3.peg.376

109. fatty-acid--CoA ligase (hexadecanoate), EC 6.2.1.3
   ATP + CoA + Hexadecanoate (n-C16:0) <=> AMP + Palmitoyl-CoA (n-C16:0CoA) + Diphosphate  (cytosol)
   Genes: 565047.3.peg.376

110. Fatty-Acid- Coenzyme A Ligase (Hexadecenoate)
   ATP + CoA + Hexadecenoate (n-C16:1) <=> AMP + Hexadecenoyl-CoA (n-C16:1CoA) + Diphosphate  (cytosol)
   Genes: 565047.3.peg.376

111. fatty-acid--CoA ligase (octadecanoate), EC 6.2.1.3
   ATP + CoA + octadecanoate (n-C18:0) <=> AMP + Diphosphate + Stearoyl-CoA (n-C18:0CoA)  (cytosol)
   Genes: 565047.3.peg.376

112. fatty-acid--CoA ligase (octadecenoate)
   ATP + CoA + octadecenoate (n-C18:1) <=> AMP + Octadecenoyl-CoA (n-C18:1CoA) + Diphosphate  (cytosol)
   Genes: 565047.3.peg.376

113. fatty-acid--CoA ligase (ANTEISO15)
   ATP + CoA + Fatty acid (Anteiso-C15:0) <=> fa4coa,Anteiso-C15:0 CoA Anteisopentadecanoyl-CoA + AMP + Diphosphate  (cytosol)
   Genes: 565047.3.peg.376

114. fatty-acid--CoA ligase (ANTEISO17)
   ATP + CoA + Fatty acid (Anteiso-C17:0) <=> fa12coa,Anteiso-C17:0 CoA Anteisoheptadecanoyl-CoA + AMP + Diphosphate  (cytosol)
   Genes: 565047.3.peg.376

115. fatty-acid--CoA ligase (ISO14)
   ATP + CoA + Fatty acid (Iso-C14:0) <=> AMP + fa1coa,Iso-C14:0 CoA Isotetradecanoyl-CoA + Diphosphate  (cytosol)
   Genes: 565047.3.peg.376

116. fatty-acid--CoA ligase (ISO15)
   ATP + CoA + Fatty acid (Iso-C15:0) <=> AMP + fa3coa,Iso-C15:0 CoA Isopentadecanoyl-CoA + Diphosphate  (cytosol)
   Genes: 565047.3.peg.376

117. fatty-acid--CoA ligase (ISO16)
   ATP + CoA + Fatty acid (iso-C16:0) <=> AMP + fa6coa,Iso-C16:0 CoA Isohexadecanoyl-CoA + Diphosphate  (cytosol)
   Genes: 565047.3.peg.376

118. fatty-acid--CoA ligase (ISO17)
   ATP + CoA + Fatty acid (Iso-C17:0) <=> AMP + fa11coa, Iso-C17:0 CoA Isoheptadecanoyl-CoA + Diphosphate  (cytosol)
   Genes: 565047.3.peg.376

119. beta-ketoacyl-ACP synthase, EC 2.3.1.-, 2.3.1.179, 2.3.1.180
   Acetyl-ACP + H+ + Malonyl-[acyl-carrier protein] => acyl carrier protein + Acetoacetyl-ACP + CO2  (cytosol)
   Genes: 565047.3.peg.2294 and 565047.3.peg.2293

120. 3-oxoacyl-[acyl-carrier-protein] reductase (n-C4:0), EC 1.1.1.100
   Acetoacetyl-ACP + H+ + NADPH <=> (3R)-3-Hydroxyacyl-[acyl-carrier protein] + NADP+  (cytosol)
   Genes: 565047.3.peg.1889 or 565047.3.peg.1663 or 565047.3.peg.365 or 565047.3.peg.1471

121. 3-hydroxyacyl-[acyl-carrier-protein] dehydratase (n-C4:0), EC 4.2.1.58
   (3R)-3-Hydroxyacyl-[acyl-carrier protein] => But-2-enoyl-[acyl-carrier protein] + H2O  (cytosol)
   Genes: 565047.3.peg.2557

122. enoyl-[acyl-carrier-protein] reductase (NADH) (n-C4:0), EC 2.3.1.-
   But-2-enoyl-[acyl-carrier protein] + H+ + NADH => Butyryl-ACP (n-C4:0ACP) + NAD+  (cytosol)
   Genes: 565047.3.peg.996

123. 3-oxoacyl-[acyl-carrier-protein] synthase (n-C6:0), EC 2.3.1.86
   Butyryl-ACP (n-C4:0ACP) + H+ + Malonyl-[acyl-carrier protein] => 3-Oxohexanoyl-[acyl-carrier protein] + acyl carrier protein + CO2  (cytosol)
   Genes: 565047.3.peg.2294 and 565047.3.peg.2293

124. 3-oxoacyl-[acyl-carrier-protein] reductase (n-C6:0), EC 1.1.1.100, 2.3.1.-, 2.3.1.85
   3-Oxohexanoyl-[acyl-carrier protein] + H+ + NADPH <=> (R)-3-Hydroxyhexanoyl-[acyl-carrier protein] + NADP+  (cytosol)
   Genes: 565047.3.peg.1889 or 565047.3.peg.1663 or 565047.3.peg.365 or 565047.3.peg.1471

125. 3-hydroxyacyl-[acyl-carrier-protein] dehydratase (n-C6:0), EC 2.3.1.-, 2.3.1.85, 2.3.1.86
   (R)-3-Hydroxyhexanoyl-[acyl-carrier protein] => H2O + trans-Hex-2-enoyl-[acyl-carrier protein]  (cytosol)
   Genes: 565047.3.peg.2557

126. enoyl-[acyl-carrier-protein] reductase (NADH) (n-C6:0), EC 2.3.1.-
   H+ + NADH + trans-Hex-2-enoyl-[acyl-carrier protein] => Hexanoyl-ACP (n-C6:0ACP) + NAD+  (cytosol)
   Genes: 565047.3.peg.996

127. 3-oxoacyl-[acyl-carrier-protein] synthase (n-C8:0), EC 2.3.1.86
   H+ + Hexanoyl-ACP (n-C6:0ACP) + Malonyl-[acyl-carrier protein] => 3-Oxooctanoyl-[acyl-carrier protein] + acyl carrier protein + CO2  (cytosol)
   Genes: 565047.3.peg.2294 and 565047.3.peg.2293

128. 3-oxoacyl-[acyl-carrier-protein] reductase (n-C8:0), EC 1.1.1.100, 2.3.1.-, 2.3.1.85
   3-Oxooctanoyl-[acyl-carrier protein] + H+ + NADPH <=> (R)-3-Hydroxyoctanoyl-[acyl-carrier protein] + NADP+  (cytosol)
   Genes: 565047.3.peg.1889 or 565047.3.peg.1663 or 565047.3.peg.365 or 565047.3.peg.1471

129. 3-hydroxyacyl-[acyl-carrier-protein] dehydratase (n-C8:0), EC 2.3.1.-, 2.3.1.85, 2.3.1.86
   (R)-3-Hydroxyoctanoyl-[acyl-carrier protein] => H2O + trans-Oct-2-enoyl-[acyl-carrier protein]  (cytosol)
   Genes: 565047.3.peg.2557

130. enoyl-[acyl-carrier-protein] reductase (NADH) (n-C8:0), EC 2.3.1.-
   H+ + NADH + trans-Oct-2-enoyl-[acyl-carrier protein] => NAD+ + Octanoyl-ACP (n-C8:0ACP)  (cytosol)
   Genes: 565047.3.peg.996

131. 3-oxoacyl-[acyl-carrier-protein] synthase (n-C10:0), EC 2.3.1.86
   H+ + Malonyl-[acyl-carrier protein] + Octanoyl-ACP (n-C8:0ACP) => 3-Oxodecanoyl-[acyl-carrier protein] + acyl carrier protein + CO2  (cytosol)
   Genes: 565047.3.peg.2294 and 565047.3.peg.2293

132. 3-oxoacyl-[acyl-carrier-protein] reductase (n-C10:0), EC 1.1.1.100, 2.3.1.-, 2.3.1.85
   3-Oxodecanoyl-[acyl-carrier protein] + H+ + NADPH <=> (R)-3-Hydroxydecanoyl-[acyl-carrier protein] + NADP+  (cytosol)
   Genes: 565047.3.peg.1889 or 565047.3.peg.1663 or 565047.3.peg.365 or 565047.3.peg.1471

133. 3-hydroxyacyl-[acyl-carrier-protein] dehydratase (n-C10:0), EC 2.3.1.-, 2.3.1.85, 2.3.1.86
   (R)-3-Hydroxydecanoyl-[acyl-carrier protein] => H2O + trans-Dec-2-enoyl-[acyl-carrier protein]  (cytosol)
   Genes: 565047.3.peg.2557

134. enoyl-[acyl-carrier-protein] reductase (NADH) (n-C10:0), EC 2.3.1.-
   H+ + NADH + trans-Dec-2-enoyl-[acyl-carrier protein] => Decanoyl-ACP (n-C10:0ACP) + NAD+  (cytosol)
   Genes: 565047.3.peg.996

135. 3-oxoacyl-[acyl-carrier-protein] synthase (n-C12:0), EC 2.3.1.86
   Decanoyl-ACP (n-C10:0ACP) + H+ + Malonyl-[acyl-carrier protein] => 3-Oxododecanoyl-[acyl-carrier protein] + acyl carrier protein + CO2  (cytosol)
   Genes: 565047.3.peg.2294 and 565047.3.peg.2293

136. 3-oxoacyl-[acyl-carrier-protein] reductase (n-C12:0), EC 1.1.1.100, 2.3.1.-, 2.3.1.85
   3-Oxododecanoyl-[acyl-carrier protein] + H+ + NADPH <=> (R)-3-Hydroxydodecanoyl-[acyl-carrier protein] + NADP+  (cytosol)
   Genes: 565047.3.peg.1889 or 565047.3.peg.1663 or 565047.3.peg.365 or 565047.3.peg.1471

137. 3-hydroxyacyl-[acyl-carrier-protein] dehydratase (n-C12:0), EC 2.3.1.-, 2.3.1.85, 2.3.1.86
   (R)-3-Hydroxydodecanoyl-[acyl-carrier protein] => H2O + trans-Dodec-2-enoyl-[acyl-carrier protein]  (cytosol)
   Genes: 565047.3.peg.2557

138. enoyl-[acyl-carrier-protein] reductase (NADH) (n-C12:0), EC 2.3.1.-
   H+ + NADH + trans-Dodec-2-enoyl-[acyl-carrier protein] => Dodecanoyl-ACP (n-C12:0ACP) + NAD+  (cytosol)
   Genes: 565047.3.peg.996

139. enoyl-[acyl-carrier-protein] reductase (NADPH) (n-C12:0), EC 2.3.1.86
   H+ + NADPH + trans-Dodec-2-enoyl-[acyl-carrier protein] => Dodecanoyl-ACP (n-C12:0ACP) + NADP+  (cytosol)
   Genes: 565047.3.peg.1767

140. enoyl-[acyl-carrier-protein] reductase (NADPH) (n-C10:0), EC 2.3.1.86
   H+ + NADPH + trans-Dec-2-enoyl-[acyl-carrier protein] => Decanoyl-ACP (n-C10:0ACP) + NADP+  (cytosol)
   Genes: 565047.3.peg.1767

141. enoyl-[acyl-carrier-protein] reductase (NADPH) (n-C8:0), EC 2.3.1.86
   H+ + NADPH + trans-Oct-2-enoyl-[acyl-carrier protein] => NADP+ + Octanoyl-ACP (n-C8:0ACP)  (cytosol)
   Genes: 565047.3.peg.1767

142. enoyl-[acyl-carrier-protein] reductase (NADPH) (n-C6:0), EC 2.3.1.86
   H+ + NADPH + trans-Hex-2-enoyl-[acyl-carrier protein] => Hexanoyl-ACP (n-C6:0ACP) + NADP+  (cytosol)
   Genes: 565047.3.peg.1767

143. enoyl-[acyl-carrier-protein] reductase (NADPH) (n-C4:0), EC 2.3.1.86
   But-2-enoyl-[acyl-carrier protein] + H+ + NADPH => Butyryl-ACP (n-C4:0ACP) + NADP+  (cytosol)
   Genes: 565047.3.peg.1767

Genes: 565047.3.peg.2557, 565047.3.peg.1889, 565047.3.peg.1663, 565047.3.peg.365, 565047.3.peg.1471, 565047.3.peg.2294, 565047.3.peg.2293, 565047.3.peg.996, 565047.3.peg.1767, 565047.3.peg.376

Subsystem: Fatty acid synthesis